One subsystem of filtered-Reactions.tbl (DriesClose/Validation-PaRMMoSaHN), a genome-scale metabolic model of an organism or community that the file does not name: 5 reactions and 5 genes.

1. Propanoyl-CoA:carbon-dioxide ligase (ADP-forming), EC 6.4.1.3
   ATP + H2CO3 + Propionyl-CoA -> H+ + ADP + Phosphate + D-methylmalonyl-CoA  (cytosol)
   Genes: NOEMGP_03770 or NOEMGP_04045 or NOEMGP_11075

2. Acetyl-CoA carbon-dioxide ligase, EC 2.1.3.15
   Acetyl-CoA + carboxybiotin -> Malonyl-CoA + BIOT  (cytosol)
   Genes: NOEMGP_14460

3. butanoyl-CoA:carbon-dioxide ligase (ADP-forming), EC 6.4.1.3
   4 H+ + ATP + H2CO3 + Butyryl-CoA -> ADP + Phosphate + Ethylmalonyl-CoA  (cytosol)
   Genes: NOEMGP_03770 or NOEMGP_04045 or NOEMGP_11075

4. biotin-carboxyl-carrier-protein:carbon-dioxide ligase (ADP-forming), EC 6.3.4.14
   ATP + H2CO3 + Holo-[carboxylase] -> H+ + ADP + Phosphate + Carboxybiotin-carboxyl-carrier protein  (cytosol)
   Genes: NOEMGP_14455

5. Acetyl-CoA:carbon-dioxide ligase (ADP-forming), EC 2.1.3.15
   Acetyl-CoA + Carboxybiotin-carboxyl-carrier protein -> Malonyl-CoA + Holo-[carboxylase]  (cytosol)
   Genes: NOEMGP_14460

Genes: NOEMGP_03770, NOEMGP_04045, NOEMGP_11075, NOEMGP_14460, NOEMGP_14455

Subsystem: 3-hydroxypropanoate cycle